Reactions with no subsystem in Sulfuricurvum kujiense (strain ATCC BAA-921 / DSM 16994 / JCM 11577 / YK-1) (part 1 of 4)
Subsystem of Path2Models BMID000000141761, a genome-scale metabolic model of Sulfuricurvum kujiense (strain ATCC BAA-921 / DSM 16994 / JCM 11577 / YK-1). It holds 540 reactions and 379 genes.

1. hydrogen:ferredoxin oxidoreductase, EC 1.12.7.2, 1.12.99.-
   2 H(+) + reduced ferredoxin <-> oxidized ferredoxin + H2  (intracellular)
   Genes: Sulku_2063 or MetaCyc_GHTQ_2098_MONOMER or MetaCyc_GHTQ_2100_MONOMER or MetaCyc_GHTQ_2102_MONOMER

2. MNXR61480_i, EC 1.2.7.3
   CO(2) + 2 reduced ferredoxin + succinyl-CoA <-> CoA + 2 oxidized ferredoxin + 2-oxoglutarate  (intracellular)
   Genes: MetaCyc_GHTQ_1071_MONOMER or MetaCyc_GHTQ_1487_MONOMER or MetaCyc_GHTQ_1488_MONOMER or MetaCyc_GHTQ_1489_MONOMER or MetaCyc_GHTQ_1490_MONOMER

3. 2-Oxoglutarate dehydrogenase complex, EC 1.2.1.52, 1.2.4.2, 1.8.1.4, 2.3.1.61
   CoA + 2-oxoglutarate + NAD(+) <-> NADH(2-) + CO(2) + succinyl-CoA(5-)  (intracellular)
   Genes: Sulku_1044 or Sulku_1045 or Sulku_1455 or Sulku_1456 or Sulku_1457 or Sulku_1458

4. pyruvate:NAD+ 2-oxidoreductase (CoA-acetylating), EC 1.2.1.-, 1.2.1.51, 1.2.4.1, 1.8.1.4, 2.3.1.12
   CoA + pyruvate + NAD(+) <-> NADH(2-) + CO(2) + acetyl-CoA(4-)  (intracellular)
   Genes: Sulku_2329 or Sulku_2330 or Sulku_2331 or Sulku_2332

5. Acetyl-CoA:carbon-dioxide ligase (ADP-forming), EC 6.4.1.2
   acetyl-CoA(4-) + Carboxybiotin-carboxyl-carrier protein <-> malonyl-CoA(5-) + Holo-[carboxylase]  (intracellular)
   Genes: Sulku_0366 or Sulku_1129 or Sulku_2371 or Sulku_2372

6. biotin-carboxyl-carrier-protein:carbon-dioxide ligase (ADP-forming), EC 6.3.4.14
   ATP + bicarbonate + Holo-[carboxylase] <-> Carboxybiotin-carboxyl-carrier protein + ADP + phosphate  (intracellular)
   Genes: Sulku_2371 or Sulku_0366 or Sulku_1129 or Sulku_2372

7. MNXR61852_i, EC 6.4.1.2
   H(+) + ADP + phosphate + malonyl-CoA <-> acetyl-CoA(4-) + ATP + bicarbonate  (intracellular)
   Genes: MetaCyc_GHTQ_1155_MONOMER or MetaCyc_GHTQ_378_MONOMER

8. MNXR20175_i, EC 6.3.4.14
   H(+) + a carboxylated-biotinylated [BCCP dimer] + ADP + phosphate <-> ATP + bicarbonate + a biotinylated [BCCP dimer]  (intracellular)
   Genes: MetaCyc_GHTQ_2422_MONOMER

9. R07641, EC 6.3.4.16, 6.3.5.5
   2 H(+) + carbamoyl phosphate(2-) + 2 ADP + phosphate <-> NH4(+) + 2 ATP + bicarbonate  (intracellular)
   Genes: MetaCyc_GHTQ_1879_MONOMER or MetaCyc_GHTQ_2402_MONOMER

10. MNXR6776_i, EC 4.1.1.31
   oxaloacetate + phosphate <-> bicarbonate + phosphoenolpyruvate  (intracellular)

11. MNXR62044_i, EC 2.5.1.56
   H2O + N-acetyl-alpha-D-mannosamine + phosphoenolpyruvate <-> phosphate + N-acetylneuraminate  (intracellular)
   Genes: MetaCyc_GHTQ_164_MONOMER

12. MNXR63849_i, EC 2.7.7.43
   H(+) + diphosphate(3-) + CMP-N-acetyl-beta-neuraminate <-> CTP(3-) + N-acetylneuraminate  (intracellular)

13. CTP:N-acylneuraminate cytidylyltransferase, EC 2.7.7.43
   diphosphate(3-) + CMP-N-acyl-beta-neuraminate <-> N-acylneuraminate + CTP(3-)  (intracellular)
   Genes: MetaCyc_GHTQ_2431_MONOMER

14. MNXR63932_i, EC 2.7.7.41
   H(+) + a 1,2-diacylglycerol-3-phosphate + CTP(3-) <-> diphosphate(3-) + a CDP-2,3,4-saturated-diacylglycerol  (intracellular)
   Genes: MetaCyc_GHTQ_39_MONOMER

15. MNXR20176_i, EC 6.3.4.15
   a biotinylated [BCCP monomer] + diphosphate(3-) + AMP <-> a [biotin-carboxyl-carrier protein monomer] + ATP + biotin  (intracellular)
   Genes: MetaCyc_GHTQ_771_MONOMER

16. MNXR49040_i, EC 2.8.1.6
   H(+) + biotin + 2 5'-deoxyadenosine + 2 L-methionine zwitterion + an unsulfurated sulfur acceptor <-> dethiobiotin(1-) + 2 S-adenosyl-L-methionine + S-sulfanyl-[acceptor]  (intracellular)
   Genes: MetaCyc_GHTQ_189_MONOMER

17. MNXR49860_i, EC 2.8.1.-
   H(+) + S-adenosyl-L-homocysteine + 5'-deoxyadenosine + L-methionine zwitterion + an unsulfurated sulfur acceptor + 2-methylthio-N-6-isopentyl adenosine-37 tRNA <-> 2 S-adenosyl-L-methionine + N-6-isopentyl adenosine-37 tRNA + S-sulfanyl-[acceptor]  (intracellular)
   Genes: MetaCyc_GHTQ_306_MONOMER

18. MNXR49618_i
   an L-cysteine desulfurase + S-sulfanyl-[acceptor] <-> an [L-cysteine desulfurase]-S-sulfanyl-L-cysteine + a sulfur acceptor  (intracellular)
   Genes: MetaCyc_GHTQ_1552_MONOMER or MetaCyc_GHTQ_2582_MONOMER

19. MNXR22265_i
   AMP + an L-cysteine desulfurase + a thiocarboxy-adenylated-[ThiS-Protein] <-> an [L-cysteine desulfurase]-S-sulfanyl-L-cysteine + a carboxy-adenylated-[ThiS sulfur-carrier protein]  (intracellular)

20. MNXR24160_i, EC 2.8.1.7
   L-cysteine zwitterion + an L-cysteine desulfurase <-> L-alanine zwitterion + an [L-cysteine desulfurase]-S-sulfanyl-L-cysteine  (intracellular)
   Genes: MetaCyc_GHTQ_1552_MONOMER or MetaCyc_GHTQ_2582_MONOMER

21. MNXR22178_i, EC 2.8.1.11
   a carboxy-adenylated small subunit of molybdopterin synthase + an [L-cysteine desulfurase]-S-sulfanyl-L-cysteine <-> a thiocarboxylated small subunit of molybdopterin synthase + AMP + an L-cysteine desulfurase  (intracellular)

22. MNXR63500_i, EC 2.8.1.12
   2 a small subunit of molybdopterin synthase + molybdopterin(3-) <-> 2 a thiocarboxylated small subunit of molybdopterin synthase + precursor Z + H2O  (intracellular)
   Genes: MetaCyc_GHTQ_2416_MONOMER

23. MNXR9544_i, EC 4.1.99.18
   diphosphate(3-) + precursor Z <-> GTP  (intracellular)
   Genes: MetaCyc_GHTQ_2680_MONOMER

24. MNXR62633_i, EC 2.8.1.7
   H(+) + L-cysteine zwitterion + a sulfur acceptor <-> L-alanine zwitterion + S-sulfanyl-[acceptor]  (intracellular)
   Genes: MetaCyc_GHTQ_1552_MONOMER or MetaCyc_GHTQ_2582_MONOMER

25. MNXR49832_i, EC 2.8.1.7
   L-cysteine zwitterion + a [ThiI sulfur-carrier protein]-L-cysteine <-> a [ThiI sulfur-carrier protein]-S-sulfanylcysteine + L-alanine zwitterion  (intracellular)
   Genes: MetaCyc_GHTQ_1552_MONOMER or MetaCyc_GHTQ_2582_MONOMER

26. MNXR24016_i
   a ThiI sulfur-carrier protein + AMP + a thiocarboxy-adenylated-[ThiS-Protein] <-> a [ThiI sulfur-carrier protein]-S-sulfanylcysteine + a carboxy-adenylated-[ThiS sulfur-carrier protein]  (intracellular)

27. MNXR24017_i, EC 2.7.7.73
   diphosphate(3-) + a carboxy-adenylated-[ThiS sulfur-carrier protein] <-> a ThiS sulfur-carrier protein + ATP  (intracellular)

28. MNXR24802_i, EC 2.8.1.10
   2-iminoacetate + 1-deoxy-D-xylulose 5-phosphate(2-) + a thiocarboxy-adenylated-[ThiS-Protein] <-> a ThiS sulfur-carrier protein + 2 H2O + (R,Z)- 2-(2-carboxy-4-methylthiazol-5(2H)-ylidene)ethyl phosphate  (intracellular)

29. MNXR62641_i, EC 2.5.1.3
   2 H(+) + 2-Methyl-4-amino-5-hydroxymethylpyrimidine diphosphate + (R,Z)- 2-(2-carboxy-4-methylthiazol-5(2H)-ylidene)ethyl phosphate <-> diphosphate(3-) + CO(2) + thiamine(1+) monophosphate(2-)  (intracellular)
   Genes: MetaCyc_GHTQ_1156_MONOMER

30. 2-oxoglutarate:[dihydrolipoyllysine-residue succinyltransferase]-lipoyllysine 2-oxidoreductase (decarboxylating, acceptor-succinylating), EC 1.2.4.2
   2 H(+) + 2-oxoglutarate + Enzyme N6-(lipoyl)lysine <-> CO(2) + [Dihydrolipoyllysine-residue succinyltransferase] S-succinyldihydrolipoyllysine  (intracellular)
   Genes: Sulku_1044 or Sulku_1045 or Sulku_1455 or Sulku_1456 or Sulku_1457 or Sulku_1458

31. R09094
   H(+) + formate <-> CO(2) + H2  (intracellular)
   Genes: Sulku_0217 or Sulku_0269 or MetaCyc_GHTQ_226_MONOMER

32. RXN-13158.c, EC 1.1.1.85
   NAD(+) + (2R,3S)-3-isopropylmalate(2-) <-> NADH(2-) + CO(2) + 4-methyl-2-oxopentanoate  (intracellular)
   Genes: Sulku_0987 or MetaCyc_GHTQ_1013_MONOMER

33. MNXR63795_i, EC 2.3.1.41
   H(+) + a decanoyl-[acp] + malonyl-CoA <-> CoA + CO(2) + a 3-oxo-dodecanoyl-[acp]  (intracellular)
   Genes: MetaCyc_GHTQ_377_MONOMER or MetaCyc_GHTQ_2208_MONOMER

34. MNXR23874_i, EC 1.1.1.100
   H(+) + NADPH + a 3-oxo-dodecanoyl-[acp] <-> a (R)-3-hydroxydodecanoyl-[acp] + NADP(+)  (intracellular)

35. MNXR23875_i, EC 4.2.1.59
   H2O + a trans dodec-2-enoyl-[acp] <-> a (R)-3-hydroxydodecanoyl-[acp]  (intracellular)
   Genes: MetaCyc_GHTQ_1874_MONOMER

36. MNXR5632_i, EC 1.1.1.-, 1.1.1.42
   H(+) + oxalatosuccinate(3-) + NADPH <-> D-threo-isocitrate(3-) + NADP(+)  (intracellular)
   Genes: MetaCyc_GHTQ_1496_MONOMER

37. MNXR3069_i, EC 1.1.1.42
   D-threo-isocitrate(3-) + NADP(+) <-> CO(2) + 2-oxoglutarate + NADPH  (intracellular)
   Genes: MetaCyc_GHTQ_1496_MONOMER

38. MNXR19607_i, EC 1.2.4.2
   2 H(+) + a [2-oxoglutarate dehydrogenase E2 protein] N6-lipoyl-L-lysine + 2-oxoglutarate <-> a [2-oxoglutarate dehydrogenase E2 protein] N6-S-succinyldihydrolipoyl-L-lysine + CO(2)  (intracellular)

39. MNXR63852_i, EC 2.3.1.61
   H(+) + a [2-oxoglutarate dehydrogenase E2 protein] N6-dihydrolipoyl-L-lysine + succinyl-CoA <-> CoA + a [2-oxoglutarate dehydrogenase E2 protein] N6-S-succinyldihydrolipoyl-L-lysine  (intracellular)

40. RXN3O-1803
   a palmitoyl-[acp] + a malonyl-[acp] <-> a 3-oxo-stearoyl-[acp] + CO(2) + holo-[acyl-carrier protein]  (intracellular)
   Genes: MetaCyc_GHTQ_377_MONOMER or MetaCyc_GHTQ_2208_MONOMER

41. MNXR63788_i, EC 2.3.1.41
   H(+) + a palmitoyl-[acp] + malonyl-CoA <-> a 3-oxo-stearoyl-[acp] + CoA + CO(2)  (intracellular)
   Genes: MetaCyc_GHTQ_377_MONOMER or MetaCyc_GHTQ_2208_MONOMER

42. MNXR23932_i, EC 1.1.1.100
   H(+) + a 3-oxo-stearoyl-[acp] + NADPH <-> a (R)-3-hydroxystearoyl-[acp] + NADP(+)  (intracellular)
   Genes: MetaCyc_GHTQ_375_MONOMER

43. MNXR23933_i, EC 4.2.1.59
   a trans-octadec-2-enoyl-[acp] + H2O <-> a (R)-3-hydroxystearoyl-[acp]  (intracellular)
   Genes: MetaCyc_GHTQ_1874_MONOMER

44. MNXR3146_i, EC 1.1.1.86
   H(+) + (S)-2-hydroxy-2-ethyl-3-oxobutanoate + NADPH <-> (2R,3R)-2,3-dihydroxy-3-methylpentanoate + NADP(+)  (intracellular)
   Genes: MetaCyc_GHTQ_597_MONOMER

45. MNXR36761_i, EC 1.14.13.-
   H2O + NADP(+) + 6-methoxy-2-octaprenylhydroquinone <-> H(+) + 2-methoxy-6-(all-trans-octaprenyl)phenol + dioxygen + NADPH  (intracellular)

46. MNXR22215_i
   2 Fe(2+) + 2 dioxygen <-> 2 Fe(3+) + 2 superoxide  (intracellular)

47. MNXR62621_i
   H(+) + Fe(2+) + hydrogen peroxide <-> Fe(3+) + H2O + hydroxyl  (intracellular)

48. MNXR62372_i
   H(+) + 8-oxo-dGTP <-> dGTP(3-) + hydroxyl  (intracellular)

49. MNXR62371_i
   H(+) + 8-oxo-GTP <-> GTP + hydroxyl  (intracellular)

50. MNXR24366_i
   H2O + dGTP(3-) + an oxidized flavodoxin <-> a reduced flavodoxin + GTP  (intracellular)

51. RXN-13837
   7-oxoheptanoyl-[acyl-carrier-protein]: + an oxidized flavodoxin + H2O <-> a pimelyl-[acp] + a reduced flavodoxin + H(+)  (intracellular)

52. MNXR21513_i, EC 3.1.1.85
   H(+) + a pimelyl-[acp] + methanol <-> a pimelyl-[acp] methyl ester + H2O  (intracellular)

53. MNXR21512_i, EC 1.3.1.10
   H(+) + an enoylpimelyl-[acp] methyl ester + NADPH <-> a pimelyl-[acp] methyl ester + NADP(+)  (intracellular)

54. MNXR62989_i, EC 1.1.1.100
   H(+) + NADPH + 3-oxo-docosapentaenoyl-CoA <-> NADP(+) + 3-hydroxy-docosapentaenoyl-CoA  (intracellular)
   Genes: MetaCyc_GHTQ_375_MONOMER

55. MNXR23861_i, EC 1.1.1.100
   H(+) + NADPH + an acetoacetyl-[acp] <-> NADP(+) + a (R)-3-hydroxybutanoyl-[acp]  (intracellular)
   Genes: MetaCyc_GHTQ_375_MONOMER

56. MNXR20006_i, EC 4.2.1.59
   H2O + a crotonyl-[acp] <-> a (R)-3-hydroxybutanoyl-[acp]  (intracellular)
   Genes: MetaCyc_GHTQ_1874_MONOMER

57. MNXR62733_i, EC 1.1.1.100
   H(+) + NADPH + 3-oxo-eicosatrienoyl-CoA <-> NADP(+) + 3-hydroxy-eicosatrienoyl-CoA  (intracellular)
   Genes: MetaCyc_GHTQ_375_MONOMER

58. MNXR64086_i, EC 1.1.1.100
   H(+) + a cis-delta17-3-oxo-C36:1-[acp] + NADPH <-> a cis-delta17-3-hydroxyC36:1-[acp] + NADP(+)  (intracellular)
   Genes: MetaCyc_GHTQ_375_MONOMER

59. MNXR23864_i, EC 1.1.1.100
   H(+) + NADPH + a 3-oxo-hexanoyl-[acp] <-> an (R)-3-hydroxyhexanoyl-[acp] + NADP(+)  (intracellular)
   Genes: MetaCyc_GHTQ_375_MONOMER

60. MNXR23865_i, EC 4.2.1.59
   H2O + a trans hex-2-enoyl-[acp] <-> an (R)-3-hydroxyhexanoyl-[acp]  (intracellular)
   Genes: MetaCyc_GHTQ_1874_MONOMER

61. RXN-14023
   glycolaldehyde + H(+) + NADPH <-> ethylene glycol + NADP(+)  (intracellular)
   Genes: MetaCyc_GHTQ_241_MONOMER

62. MNXR20969_i, EC 1.1.1.100
   H(+) + a 3-oxo-cis-Δ9-hexadecenoyl-[acp] + NADPH <-> a 3R-hydroxy cis Δ9-hexadecenoyl-[acp] + NADP(+)  (intracellular)
   Genes: MetaCyc_GHTQ_375_MONOMER

63. MNXR20970_i, EC 4.2.1.59
   a 3R-hydroxy cis Δ9-hexadecenoyl-[acp] <-> a trans-Δ3-cis-Δ9-hexadecenoyl-[acp] + H2O  (intracellular)
   Genes: MetaCyc_GHTQ_1874_MONOMER

64. MNXR20971_i, EC 1.3.1.10
   H(+) + a trans-Δ3-cis-Δ9-hexadecenoyl-[acp] + NADPH <-> NADP(+) + a palmitoleoyl-[acp]  (intracellular)

65. MNXR37888_i, EC 3.1.2.14
   H2O + a palmitoleoyl-[acp] <-> H(+) + holo-[acyl-carrier protein] + palmitoleate  (intracellular)

66. MNXR62017_i, EC 2.3.1.39
   H(+) + holo-[acyl-carrier protein] + malonyl-CoA <-> CoA + a malonyl-[acp]  (intracellular)
   Genes: MetaCyc_GHTQ_789_MONOMER

67. MNXR37880_i, EC 2.3.1.41
   CO(2) + a 3-oxo-hexanoyl-[acp] + holo-[acyl-carrier protein] <-> a butyryl-[acp] + a malonyl-[acp]  (intracellular)
   Genes: MetaCyc_GHTQ_377_MONOMER or MetaCyc_GHTQ_2208_MONOMER

68. MNXR23948_i, EC 1.3.1.9
   H(+) + NADH(2-) + a crotonyl-[acp] <-> a butyryl-[acp] + NAD(+)  (intracellular)
   Genes: MetaCyc_GHTQ_300_MONOMER

69. MNXR63792_i, EC 2.3.1.41
   H(+) + a butyryl-[acp] + malonyl-CoA <-> CoA + CO(2) + a 3-oxo-hexanoyl-[acp]  (intracellular)
   Genes: MetaCyc_GHTQ_377_MONOMER or MetaCyc_GHTQ_2208_MONOMER

70. MNXR37316_i, EC 2.3.1.41
   a 3-oxo-cis-Δ9-hexadecenoyl-[acp] + CO(2) + holo-[acyl-carrier protein] <-> a cis-Δ7-tetradecenoyl-[acp] + a malonyl-[acp]  (intracellular)
   Genes: MetaCyc_GHTQ_377_MONOMER or MetaCyc_GHTQ_2208_MONOMER

71. MNXR20967_i, EC 1.3.1.10
   H(+) + a trans-Δ3-cis-Δ7-tetradecenoyl-[acp] + NADPH <-> a cis-Δ7-tetradecenoyl-[acp] + NADP(+)  (intracellular)

72. MNXR62742_i, EC 1.1.1.100
   H(+) + NADPH + a 3-oxo-docosapentaenoyl [acp] <-> NADP(+) + 3R-hydroxy-docosapentaenoyl [acp]  (intracellular)
   Genes: MetaCyc_GHTQ_375_MONOMER

73. MNXR62516_i, EC 1.2.1.-
   H(+) + H(+) + apo-4'-lycopenoate + NADPH <-> apo-4'-lycopenal + H2O + NADP(+)  (intracellular)
   Genes: MetaCyc_GHTQ_241_MONOMER

74. MNXR64056_i, EC 1.1.1.100
   H(+) + a cis,cis-delta7,25-3-oxo-C44:2-[acp] + NADPH <-> a cis,cis-delta7,25-3-hydroxyC44:2-[acp] + NADP(+)  (intracellular)
   Genes: MetaCyc_GHTQ_375_MONOMER

75. MNXR64080_i, EC 1.1.1.100
   H(+) + a cis-delta5-3-oxo-C24:1-[acp] + NADPH <-> a cis-delta5-3-hydroxyC24:1-[acp] + NADP(+)  (intracellular)
   Genes: MetaCyc_GHTQ_375_MONOMER

76. MNXR64017_i, EC 1.1.1.100
   H(+) + a cis,cis-delta15,33-3-oxo-C52:2-[acp] + NADPH <-> a cis,cis-delta15,33-3-hydroxy C52:2-[acp] + NADP(+)  (intracellular)
   Genes: MetaCyc_GHTQ_375_MONOMER

77. MNXR64024_i, EC 1.1.1.100
   H(+) + a cis,cis-delta5,23-3-oxo-C42:2-[acp] + NADPH <-> a cis,cis-delta5,23-3-hydroxyC42:2-[acp] + NADP(+)  (intracellular)
   Genes: MetaCyc_GHTQ_375_MONOMER

78. MNXR24442_i, EC 1.1.1.100
   NADPH + a 3-oxo-behenoyl-[acp] <-> NADP(+) + a (R)-3-hydroxybehenoyl-[acp]  (intracellular)
   Genes: MetaCyc_GHTQ_375_MONOMER

79. MNXR24505_i, EC 4.2.1.-
   H2O + a trans-docos-2-enoyl-[acp] <-> a (R)-3-hydroxybehenoyl-[acp]  (intracellular)

80. aldehyde:NADP+ oxidoreductase, EC 1.2.1.4, 1.2.1.5
   H2O + aldehyde + NADP(+) <-> 2 H(+) + NADPH + fatty acid anion  (intracellular)
   Genes: MetaCyc_GHTQ_241_MONOMER

81. Monocarboxylic acid amide amidohydrolase, EC 3.5.1.4
   H2O + monocarboxylic acid amide <-> H(+) + NH4(+) + fatty acid anion  (intracellular)
   Genes: MetaCyc_GHTQ_170_MONOMER

82. N-Acyl-L-aspartate amidohydrolase, EC 3.5.1.15
   H2O + N-acyl-L-aspartic acid <-> L-aspartate(1-) + fatty acid anion  (intracellular)
   Genes: MetaCyc_GHTQ_744_MONOMER or MetaCyc_GHTQ_1785_MONOMER or MetaCyc_GHTQ_1786_MONOMER

83. MNXR61840_i, EC 6.1.1.23
   2 H(+) + ATP + L-aspartate(1-) + tRNA(Asx) <-> diphosphate(3-) + AMP + L-aspartyl-tRNA(Asx)  (intracellular)
   Genes: MetaCyc_GHTQ_1028_MONOMER

84. MNXR24870_i, EC 2.7.7.59
   diphosphate(3-) + a uridylylated PII protein <-> a PII protein + UTP (3-)  (intracellular)
   Genes: MetaCyc_GHTQ_675_MONOMER

85. MNXR24364_i
   H2O + an oxidized flavodoxin + dUTP(3-) <-> UTP (3-) + a reduced flavodoxin  (intracellular)

86. RXN-13991
   a 7,8-dihydroxy-long-chain acyl-[acp]: + dioxygen + a reduced flavodoxin <-> 7-oxoheptanoyl-[acyl-carrier-protein]: + an n-alkanal + 2 H2O + an oxidized flavodoxin  (intracellular)

87. RXN-13834
   acyl-[acyl-carrier protein] + 2 a reduced flavodoxin + 3 dioxygen <-> a pimelyl-[acp] + an n-alkanal + 2 an oxidized flavodoxin + 3 H2O + H(+)  (intracellular)

88. MNXR37414_i, EC 2.3.1.47
   H(+) + a pimelyl-[acp] + L-alanine zwitterion <-> 8-amino-7-oxononanoic acid zwitterion + CO(2) + holo-[acyl-carrier protein]  (intracellular)
   Genes: MetaCyc_GHTQ_2270_MONOMER

89. MNXR64033_i, EC 2.3.1.41
   a cis-delta7-C26:1-[acp] + a malonyl-[acp] <-> a cis-delta9-3-oxo-C28:1-[acp] + CO(2) + holo-[acyl-carrier protein]  (intracellular)
   Genes: MetaCyc_GHTQ_377_MONOMER or MetaCyc_GHTQ_2208_MONOMER

90. MNXR64035_i, EC 1.1.1.100
   H(+) + a cis-delta9-3-oxo-C28:1-[acp] + NADPH <-> a cis-delta9-3-hydroxyC28:1-[acp] + NADP(+)  (intracellular)

91. MNXR19616_i, EC 1.1.1.100
   H(+) + NADPH + a 3-oxoacyl-[acp] <-> NADP(+) + a (3R)-3-hydroxyacyl-[acyl-carrier protein]  (intracellular)
   Genes: MetaCyc_GHTQ_375_MONOMER

92. MNXR19611_i, EC 4.2.1.59
   H2O + a trans-2-enoyl-[acyl-carrier protein] <-> a (3R)-3-hydroxyacyl-[acyl-carrier protein]  (intracellular)
   Genes: MetaCyc_GHTQ_1874_MONOMER

93. MNXR21510_i, EC 1.1.1.100
   H(+) + a 3-oxo-pimelyl-[acp] methyl ester + NADPH <-> a 3R-hydroxypimelyl-[acp] methyl ester + NADP(+)  (intracellular)

94. MNXR21511_i, EC 4.2.1.59
   a 3R-hydroxypimelyl-[acp] methyl ester <-> an enoylpimelyl-[acp] methyl ester + H2O  (intracellular)
   Genes: MetaCyc_GHTQ_1874_MONOMER

95. RXN-14014
   (4S)-4-hydroxy-2,3,4,5-tetrahydro-(2S)-dipicolinate + NADPH + H(+) <-> (S)-2,3,4,5-tetrahydrodipicolinate(2-) + NADP(+) + H2O  (intracellular)
   Genes: MetaCyc_GHTQ_232_MONOMER

96. MNXR64040_i, EC 1.1.1.100
   H(+) + a cis,cis-delta7,19-3-oxo-C38:2-[acp] + NADPH <-> a cis,cis-delta7,19-3-hydroxyC38:2-[acp] + NADP(+)  (intracellular)
   Genes: MetaCyc_GHTQ_375_MONOMER

97. MNXR64074_i, EC 1.1.1.100
   H(+) + a cis,cis-delta21,39-3-oxo-C58:2-[acp] + NADPH <-> a cis,cis-delta21,39-3-hydroxyC58:2-[acp] + NADP(+)  (intracellular)
   Genes: MetaCyc_GHTQ_375_MONOMER

98. MNXR64085_i, EC 1.1.1.100
   H(+) + a cis,cis-delta11,29-3-oxo-C48:2-[acp] + NADPH <-> a cis,cis-delta11,29-3-hydroxy C48:2-[acp] + NADP(+)  (intracellular)
   Genes: MetaCyc_GHTQ_375_MONOMER

99. MNXR64091_i, EC 1.1.1.100
   H(+) + a cis,cis-delta19,31-3-oxo-C50:2-[acp] + NADPH <-> a cis,cis-delta19,31-3-hydroxyC50:2-[acp] + NADP(+)  (intracellular)
   Genes: MetaCyc_GHTQ_375_MONOMER

100. MNXR20965_i, EC 1.1.1.100
   H(+) + a 3-oxo-cis-Δ7-tetradecenoyl-[acp] + NADPH <-> a 3R-hydroxy cis Δ7-tetradecenoyl-[acp] + NADP(+)  (intracellular)
   Genes: MetaCyc_GHTQ_375_MONOMER

101. MNXR20966_i, EC 4.2.1.59
   a 3R-hydroxy cis Δ7-tetradecenoyl-[acp] <-> a trans-Δ3-cis-Δ7-tetradecenoyl-[acp] + H2O  (intracellular)
   Genes: MetaCyc_GHTQ_1874_MONOMER

102. MNXR23892_i, EC 1.1.1.100
   H(+) + a 3-oxo-cis-vaccenoyl-[acp] + NADPH <-> a (R)-3-hydroxy-cis-vaccenoyl-[acp] + NADP(+)  (intracellular)

103. MNXR23893_i, EC 4.2.1.59
   a (R)-3-hydroxy-cis-vaccenoyl-[acp] <-> a cis-vaccen-2-enoyl-[acp] + H2O  (intracellular)
   Genes: MetaCyc_GHTQ_1874_MONOMER

104. MNXR23894_i
   H(+) + a cis-vaccen-2-enoyl-[acp] + NADPH <-> a cis-vaccenoyl-[acp] + NADP(+)  (intracellular)

105. MNXR37890_i, EC 3.1.2.14
   H(+) + cis-vaccenate + holo-[acyl-carrier protein] <-> a cis-vaccenoyl-[acp] + H2O  (intracellular)

106. MNXR64031_i, EC 1.1.1.100
   H(+) + a cis,cis-delta13,25-3-oxo-C44:2-[acp] + NADPH <-> a cis,cis-delta13,25-3-hydroxyC44:2-[acp] + NADP(+)  (intracellular)
   Genes: MetaCyc_GHTQ_375_MONOMER

107. MNXR64012_i, EC 1.1.1.100
   H(+) + a cis-delta19-3-oxo-C38:1-[acp] + NADPH <-> a cis-delta19-3-hydroxyC38:1-[acp] + NADP(+)  (intracellular)

108. MNXR64043_i, EC 1.1.1.100
   H(+) + a cis-delta21-3-oxo-C40:1-[acp] + NADPH <-> a cis-delta21-3-hydroxyC40:1-[acp] + NADP(+)  (intracellular)

109. MNXR23882_i, EC 1.1.1.100
   H(+) + NADPH + a 3-oxo-palmitoyl-[acp] <-> an (R)-3-hydroxypalmitoyl-[acp] + NADP(+)  (intracellular)

110. MNXR20008_i, EC 4.2.1.59
   H2O + a trans hexadecenoyl-[acp] <-> an (R)-3-hydroxypalmitoyl-[acp]  (intracellular)
   Genes: MetaCyc_GHTQ_1874_MONOMER

111. MNXR64021_i, EC 1.1.1.100
   H(+) + a cis-delta11-3-oxo-C30:1-[acp] + NADPH <-> a cis-delta11-3-hydroxyC30:1-[acp] + NADP(+)  (intracellular)

112. MNXR64079_i, EC 1.1.1.100
   H(+) + a cis,cis-delta17,29-3-oxo-C48:2-[acp] + NADPH <-> a cis,cis-delta17,29-3-hydroxyC48:2-[acp] + NADP(+)  (intracellular)
   Genes: MetaCyc_GHTQ_375_MONOMER

113. MNXR21506_i, EC 1.1.1.100
   H(+) + a 3-oxo-glutaryl-[acp] methyl ester + NADPH <-> a 3R-hydroxyglutaryl-[acp] methyl ester + NADP(+)  (intracellular)

114. MNXR21507_i, EC 4.2.1.59
   a 3R-hydroxyglutaryl-[acp] methyl ester <-> an enoylglutaryl-[acp] methyl ester + H2O  (intracellular)
   Genes: MetaCyc_GHTQ_1874_MONOMER

115. MNXR21508_i, EC 1.3.1.10
   H(+) + an enoylglutaryl-[acp] methyl ester + NADPH <-> a glutaryl-[acp] methyl ester + NADP(+)  (intracellular)

116. MNXR37413_i, EC 2.3.1.41
   a 3-oxo-pimelyl-[acp] methyl ester + CO(2) + holo-[acyl-carrier protein] <-> a glutaryl-[acp] methyl ester + a malonyl-[acp]  (intracellular)
   Genes: MetaCyc_GHTQ_377_MONOMER or MetaCyc_GHTQ_2208_MONOMER

117. MNXR64084_i, EC 2.3.1.41
   a cis-delta15-C34:1-[acp] + a malonyl-[acp] <-> a cis-delta17-3-oxo-C36:1-[acp] + CO(2) + holo-[acyl-carrier protein]  (intracellular)
   Genes: MetaCyc_GHTQ_377_MONOMER or MetaCyc_GHTQ_2208_MONOMER

118. MNXR36837_i, EC 2.3.1.41
   CO(2) + a 3-oxoacyl-[acp] + holo-[acyl-carrier protein] <-> a 2,3,4-saturated fatty acyl-[acp] + a malonyl-[acp]  (intracellular)
   Genes: MetaCyc_GHTQ_377_MONOMER or MetaCyc_GHTQ_2208_MONOMER

119. MNXR20330_i, EC 1.3.1.9
   H(+) + NADH(2-) + a trans-2-enoyl-[acyl-carrier protein] <-> a 2,3,4-saturated fatty acyl-[acp] + NAD(+)  (intracellular)
   Genes: MetaCyc_GHTQ_300_MONOMER

120. MNXR20331_i, EC 1.3.1.10
   H(+) + a trans-2-enoyl-[acyl-carrier protein] + NADPH <-> NADP(+) + a 2,3,4-saturated fatty acyl-[acp]  (intracellular)

121. MNXR23888_i, EC 1.1.1.100
   H(+) + a 3-oxo-petroslinoyl-[acp] + NADPH <-> a (R)-3-hydroxypetroselinoyl-[acp] + NADP(+)  (intracellular)

122. MNXR23889_i, EC 4.2.1.-
   a petrosel-2-enoyl-[acp] + H2O <-> a (R)-3-hydroxypetroselinoyl-[acp]  (intracellular)

123. MNXR64039_i, EC 1.1.1.100
   H(+) + a cis-delta13-3-oxo-C32:1-[acp] + NADPH <-> a cis-delta13-3-hydroxyC32:1-[acp] + NADP(+)  (intracellular)

124. MNXR64051_i, EC 1.1.1.100
   H(+) + a cis-delta15-3-oxo-C34:1-[acp] + NADPH <-> a cis-delta15-3-hydroxyC34:1-[acp] + NADP(+)  (intracellular)

125. MNXR64059_i, EC 1.1.1.100
   H(+) + a cis,cis-delta19,37-3-oxo-C56:2-[acp] + NADPH <-> a cis,cis-delta19,37-3-hydroxy-C56:2-[acp] + NADP(+)  (intracellular)
   Genes: MetaCyc_GHTQ_375_MONOMER

126. MNXR64065_i, EC 1.1.1.100
   H(+) + a cis,cis-delta15,27-3-oxo-C46:2-[acp] + NADPH <-> a cis,cis-delta15,27-3-hydroxyC46:2-[acp] + NADP(+)  (intracellular)
   Genes: MetaCyc_GHTQ_375_MONOMER

127. MNXR64073_i, EC 1.1.1.100
   H(+) + a cis,cis-delta9,27-3-oxo-C46:2-[acp] + NADPH <-> a cis,cis-delta9,27-3-hydroxyC46:2-[acp] + NADP(+)  (intracellular)
   Genes: MetaCyc_GHTQ_375_MONOMER

128. MNXR64052_i, EC 1.1.1.100
   H(+) + a cis-delta7-3-oxo-C26:1-[acp] + NADPH <-> a cis-delta7-3-hydroxyC26:1-[acp] + NADP(+)  (intracellular)

129. MNXR23878_i, EC 1.1.1.100
   H(+) + NADPH + a 3-oxo-myristoyl-[acp] <-> NADP(+) + an (3R)-3-hydroxymyristoyl-[acp]  (intracellular)

130. MNXR38095_i, EC 2.3.1.129
   UDP-N-acetyl-alpha-D-glucosamine(2-) + an (3R)-3-hydroxymyristoyl-[acp] <-> UDP-3-O-[(3R)-3-hydroxytetradecanoyl]-N-acetyl-alpha-D-glucosamine + holo-[acyl-carrier protein]  (intracellular)
   Genes: MetaCyc_GHTQ_1875_MONOMER

131. MNXR37315_i, EC 2.3.1.41
   a 3-oxo-cis-Δ7-tetradecenoyl-[acp] + CO(2) + holo-[acyl-carrier protein] <-> a cis-Δ5-dodecenoyl-[acp] + a malonyl-[acp]  (intracellular)
   Genes: MetaCyc_GHTQ_377_MONOMER or MetaCyc_GHTQ_2208_MONOMER

132. MNXR24132_i, EC 1.3.1.10
   H(+) + a trans-Δ3-cis-Δ5-dodecenoyl-[acp] + NADPH <-> a cis-Δ5-dodecenoyl-[acp] + NADP(+)  (intracellular)

133. MNXR24130_i, EC 1.1.1.100
   H(+) + a 3-oxo-cis-Δ5-dodecenoyl-[acp] + NADPH <-> a 3R-hydroxy cis Δ5-dodecenoyl-[acp] + NADP(+)  (intracellular)
   Genes: MetaCyc_GHTQ_375_MONOMER

134. MNXR24131_i, EC 4.2.1.59
   a trans-Δ3-cis-Δ5-dodecenoyl-[acp] + H2O <-> a 3R-hydroxy cis Δ5-dodecenoyl-[acp]  (intracellular)
   Genes: MetaCyc_GHTQ_1874_MONOMER

135. MNXR64011_i, EC 1.1.1.100
   H(+) + a cis,cis-delta13,31-3-oxo-C50:2-[acp] + NADPH <-> a cis,cis-delta13,31-3-hydroxy C50:2-[acp] + NADP(+)  (intracellular)
   Genes: MetaCyc_GHTQ_375_MONOMER

136. MNXR23868_i, EC 1.1.1.100
   H(+) + NADPH + a 3-oxo-octanoyl-[acp] <-> a (R)-3-hydroxyoctanoyl-[acp] + NADP(+)  (intracellular)

137. MNXR20007_i, EC 4.2.1.59
   H2O + a trans oct-2-enoyl-[acp] <-> a (R)-3-hydroxyoctanoyl-[acp]  (intracellular)
   Genes: MetaCyc_GHTQ_1874_MONOMER

138. hydrogen:NADP+ oxidoreductase, EC 1.12.1.2, 1.12.1.3
   H(+) + NADPH <-> NADP(+) + H2  (intracellular)
   Genes: MetaCyc_GHTQ_2098_MONOMER

139. MNXR61451_i, EC 1.12.5.1
   H2 + a menaquinone <-> a menaquinol  (intracellular)
   Genes: MetaCyc_GHTQ_2093_MONOMER

140. MNXR52426_i, EC 1.7.5.1
   2 H(+) + nitrite + H2O + a menaquinone <-> 2 H(+) + nitrate + a menaquinol  (intracellular)
   Genes: MetaCyc_GHTQ_2545_MONOMER

141. MNXR63898_i, EC 1.12.99.6
   2 H(+) + H2 + a menaquinone <-> 2 H(+) + a menaquinol  (intracellular)
   Genes: MetaCyc_GHTQ_2092_MONOMER or MetaCyc_GHTQ_2094_MONOMER or MetaCyc_GHTQ_2097_MONOMER or MetaCyc_GHTQ_2098_MONOMER